1196160.3 (emmamglass/PATHGENN): Citrate cycle (TCA cycle)
Organism: Listeria monocytogenes serotype 4b str. 81-0592
8 reactions and 7 genes.
The model file names no subsystems; reactions are grouped by the subsystem or pathway that their identifiers have in BiGG, VMH, KEGG or MetaCyc, so a group may be only a fragment of its pathway.
Identifiers like lmf:LMOf2365_2258 are KEGG genes, often of other species, which seem to stand in for this genome's matching genes.

reaction | equation | compartment | EC | gene rule | PMID
rxn33856_c: Fumarate Hydratase | L-Malate <-> Fumarate + H2O | cytosol | 4.2.1.2 | lmf:LMOf2365_2258 | -
rxn30643_c: Complex_II | Succinate + Q <-> QH2 + Fumarate | cytosol | 1.3.5.1 | lmf:LMOf2365_0376 or law:LACWKB8_0528 | -
rxn28116_c: Pyruvic Carboxylase | ATP + Pyruvate + H2CO3 -> ADP + Phosphate + Oxaloacetate + H+ | cytosol | 6.4.1.1 | lmf:LMOf2365_1089 | -
rxn34204_c: Citrate Synthase | H2O + Acetyl-CoA + Oxaloacetate -> CoA + H+ + Citrate | cytosol | 2.3.3.1, 2.3.3.16, 2.3.3.3 | lmf:LMOf2365_1589 | -
rxn33231_c: Aconitate Hydratase | Citrate <-> H2O + cis-Aconitate | cytosol | 4.2.1.3, 4.2.1.4 | lmf:LMOf2365_1662 | -
rxn34304_c: Aconitate Hydratase, Cytoplasmic, Putative / Citrate Hydro-Lyase/Aconitase, Putative | cis-Aconitate + H2O <-> Isocitrate | cytosol | 4.2.1.3 | lmf:LMOf2365_1662 | -
rxn32171_c: Isocitrate:Nadp+ Oxidoreductase | NADP + Isocitrate <-> NADPH + H+ + Oxalosuccinate | cytosol | 1.1.1.42 | lmf:LMOf2365_1588 | -
rxn25051_c: IDH (ambiguous) | Oxalosuccinate + H+ -> CO2 + 2-Oxoglutarate | cytosol | 1.1.1.42, 4.1.1.- | lmf:LMOf2365_1588 | -

Genes: lmf:LMOf2365_2258, lmf:LMOf2365_1662, lmf:LMOf2365_0376, law:LACWKB8_0528, lmf:LMOf2365_1089, lmf:LMOf2365_1589, lmf:LMOf2365_1588